Lactobacillus pentosus strain RI-031 (Tjmoutinho/Lactobacillus): Carbon fixation in photosynthetic organisms
Organism: Lactiplantibacillus pentosus
4 reactions and 7 genes.
The model file names no subsystems; reactions are grouped by the subsystem or pathway that their identifiers have in BiGG, VMH, KEGG or MetaCyc, so a group may be only a fragment of its pathway.

- Sedoheptulose 1,7-bisphosphate <-> Glycerone-phosphate + D-Erythrose4-phosphate in the cytosol. Sedoheptulose 1,7-bisphosphate D-glyceraldehyde-3-phosphate-lyase (EC 4.1.2.-, 4.1.2.13), encoded by 1589_._20_._peg_._3252.
- D-fructose-6-phosphate + Glyceraldehyde3-phosphate <-> D-Xylulose5-phosphate + D-Erythrose4-phosphate in the cytosol. D-Fructose 6-phosphate:D-glyceraldehyde-3-phosphate glycolaldehyde transferase (EC 2.2.1.1), encoded by 1589_._20_._peg_._1770 or 1589_._20_._peg_._536 or 1589_._20_._peg_._537.
- H2O + Sedoheptulose 1,7-bisphosphate -> Phosphate + Sedoheptulose7-phosphate in the cytosol. Sedoheptulose 1,7-bisphosphate 1-phosphohydrolase (EC 3.1.3.11, 3.1.3.37), encoded by 1589_._20_._peg_._2423.
- Phosphate + D-fructose-6-phosphate -> H2O + Acetylphosphate + D-Erythrose4-phosphate in the cytosol. D-fructose-6-phosphate D-erythrose-4-phosphate-lyase (adding phosphate; acetyl-phosphate-forming) (EC 4.1.2.22), encoded by 1589_._20_._peg_._2728 or 1589_._20_._peg_._3378.